AGORA2 Ureaplasma urealyticum serovar 7 str ATCC 27819: CoA synthesis
Organism: Ureaplasma urealyticum serovar 7 str ATCC 27819
6 reactions.

1. acyl-carrier protein synthase (ACPS1), EC 2.7.8.7
   apoprotein + CoA => acyl carrier protein + H+ + adenosine 3,5-bismonophosphate(4-)  (cytosol)
   MetaNetX MNXR81542

2. Pantothenate Kinase (PNTK), EC 2.7.1.33
   ATP + (R)-Pantothenate => D-4-Phosphopantothenate + ADP + H+  (cytosol)
   Rhea 16376; KEGG R03018; MetaNetX MNXR103050

3. Phosphopantothenate-Cysteine Ligase (PPNCL3), EC 6.3.2.-, 6.3.2.5
   D-4-Phosphopantothenate + ATP + L-cysteine => N-((R)-4-Phosphopantothenoyl)-L-cysteine + AMP + H+ + Diphosphate  (cytosol)
   Rhea 25159; KEGG R04230; MetaNetX MNXR103120

4. Phosphopantothenoylcysteine Decarboxylase (PPCDC), EC 4.1.1.36
   N-((R)-4-Phosphopantothenoyl)-L-cysteine + H+ => CO2 + Pantetheine 4-phosphate  (cytosol)
   Rhea 16796; KEGG R03269; MetaNetX MNXR103098

5. Phosphopantetheine Adenylyltransferase (Ec 2.7.7.3) (PTPAT)
   ATP + H+ + Pantetheine 4-phosphate => Dephospho-CoA + Diphosphate  (cytosol)
   MetaNetX MNXR4514

6. Dephospho Coenzyme A Kinase (DPCOAK), EC 2.7.1.24
   ATP + Dephospho-CoA => ADP + CoA + H+  (cytosol)
   Rhea 18248; KEGG R00130; MetaNetX MNXR97762